Phenylpropanoid biosynthesis in Nitratifractor salsuginis (strain DSM 16511 / JCM 12458 / E9I37-1)
Subsystem of Path2Models BMID000000141595, a genome-scale metabolic model of Nitratifractor salsuginis (strain DSM 16511 / JCM 12458 / E9I37-1). It holds 3 reactions and 1 gene.
The model assigns no subsystems; reactions are grouped by the KEGG pathway of their KEGG reaction, so a group may be only a fragment of its pathway. Arrows are two-way because the pipeline did not curate directions.

1. Donor:hydrogen-peroxide oxidoreductase, EC 1.11.1.21, 1.11.1.7
   4-hydroxycinnamyl alcohol <=> p-hydroxyphenyl lignin  (intracellular)
   Genes: Nitsa_0184
   KEGG R04007

2. Donor:hydrogen-peroxide oxidoreductase, EC 1.11.1.21, 1.11.1.7
   coniferol <=> guaiacyl lignin  (intracellular)
   Genes: Nitsa_0184
   KEGG R02596

3. Donor:hydrogen-peroxide oxidoreductase, EC 1.11.1.21, 1.11.1.7
   sinapyl alcohol <=> syringal lignin  (intracellular)
   Genes: Nitsa_0184
   KEGG R03919